999409.3 (emmamglass/ProbioticsAndWomensHealth): Pentose and glucuronate interconversions
Organism: [Clostridium] clostridioforme 90B1
29 reactions and 62 genes.
The model file names no subsystems; reactions are grouped by the subsystem or pathway that their identifiers have in BiGG, VMH, KEGG or MetaCyc, so a group may be only a fragment of its pathway.
Gene identifiers with a prefix, such as cbol:CGC65_02880, appear to be sequence matches in KEGG and can belong to other species.

1. 2,5-dioxopentanoate:NADP+ 5-oxidoreductase (rxn00196_c), EC 1.2.1.26, 1.2.1.3
   2,5-Dioxopentanoate + H2O + NADP <-> NADPH + 2-Oxoglutarate + 2 H+  (cytosol)
   Genes: cbol:CGC65_02880

2. Atp:L-Xylulose 1-Phosphotransferase (rxn01390_c), EC 2.7.1.5
   L-Lyxulose + ATP <-> L-Xylulose 1-phosphate + ADP + H+  (cytosol)
   Genes: lacy:A4V08_05650 or cbol:CGC65_28000 or lacy:A4V08_30875

3. L-Xylulose 1-Phosphate Glycolaldehyde-Lyase (Glycerone-Phosphate-Forming) (rxn01308_c), EC 4.1.2.19
   L-Xylulose 1-phosphate <-> Glycerone-phosphate + Glycolaldehyde  (cytosol)
   Genes: lacy:A4V08_05635

4. 2-Dehydro-3-Deoxy-D-Pentonate Glycolaldehyde-Lyase (Pyruvate-Forming) (rxn01306_c), EC 4.1.2.28
   2-Dehydro-3-deoxy-D-xylonate <-> Pyruvate + Glycolaldehyde  (cytosol)
   Genes: bact:AB656_00400 or cbol:CGC65_23540

5. D-Altronate:NAD+ 3-oxidoreductase (rxn01857_c), EC 1.1.1.58
   D-Altronate + NAD <-> D-Tagaturonate + NADH + H+  (cytosol)
   Genes: lacy:A4V08_21370 or lacy:A4V08_23555

6. D-Galacturonate aldose-ketose-isomerase (rxn15293_c), EC 5.3.1.12
   galacturonate <-> D-Tagaturonate  (cytosol)
   Genes: lacy:A4V08_04900 or cbol:CGC65_19415

7. 2,3-cis-polyol(DPN) dehydrogenase (C3-5) (rxn37675_c), EC 1.1.1.9
   Xylitol + NAD <-> D-Lyxulose + NADH + H+  (cytosol)
   Genes: amt:Amet_0590 or cbol:CGC65_00475 or sgp:SpiGrapes_1462 or bvo:Pan97_27970 or cbol:CGC65_23575

8. Xylulokinase (rxn32122_c), EC 2.7.1.17
   ATP + D-Lyxulose <-> ADP + H+ + D-Xylulose5-phosphate  (cytosol)
   Genes: lacy:A4V08_33470 or lacy:A4V08_32800 or lacy:A4V08_30180

9. L-ribulose-5-phosphate 4-epimerase (rxn04082_c), EC 5.1.3.4
   L-ribulose-5-phosphate <-> D-Xylulose5-phosphate  (cytosol)
   Genes: lacy:A4V08_30080 or spoa:EQM13_09645 or cbol:CGC65_03750

10. D-Lyxose aldose-ketose-isomerase (rxn15277_c), EC 5.3.1.15
   D-Lyxulose <-> alpha-D-Lyxose  (cytosol)
   Genes: lacy:A4V08_08870

11. D-xylose aldose-ketose-isomerase (rxn38835_c), EC 5.3.1.5
   alpha-D-Xylose <-> D-Lyxulose  (cytosol)
   Genes: lacy:A4V08_06000 or lacy:A4V08_18695 or cmiu:B1H56_02645

12. L-Arabinose aldose-ketose-isomerase (rxn15245_c), EC 5.3.1.4
   alpha-L-Arabinose <-> L-Ribulose  (cytosol)
   Genes: bcel:BcellWH2_02286 or lacy:A4V08_30070

13. ATP:L-ribulose 5-phosphotransferase (rxn01763_c), EC 2.7.1.16
   ATP + L-Ribulose <-> L-ribulose-5-phosphate + ADP + H+  (cytosol)
   Genes: lpl:lp_3556 or cbol:CGC65_03755

14. Ribulose Phosphate 3 Epimerase (rxn33862_c), EC 5.-.-.-, 5.1.3.1, 5.1.3.22
   L-ribulose-5-phosphate <-> L-Xylulose 5-phosphate  (cytosol)
   Genes: cbol:CGC65_03745 or ssil:SOLI23_06880 or cbol:CGC65_23530 or aalg:AREALGSMS7_00440

15. ATP:L-xylulose 5-phosphotransferase (rxn01389_c), EC 2.7.1.53
   L-Lyxulose + ATP <-> L-Xylulose 5-phosphate + ADP + H+  (cytosol)
   Genes: cbol:CGC65_03730

16. 3-Dehydro-L-gulonate:NAD+ 2-oxidoreductase (rxn01911_c), EC 1.1.1.130
   3-Dehydro-L-gulonate + NAD <-> 2,3-Dioxo-L-gulonate + NADH + H+  (cytosol)
   Genes: lacy:A4V08_19720 or lacy:A4V08_05145

17. 3-Dehydro-L-gulonate:NADP+ 2-oxidoreductase (rxn01912_c), EC 1.1.1.130
   NADP + 3-Dehydro-L-gulonate <-> NADPH + H+ + 2,3-Dioxo-L-gulonate  (cytosol)
   Genes: lacy:A4V08_19720 or lacy:A4V08_05145

18. D-mannonate hydro-lyase (rxn03885_c), EC 4.2.1.8
   D-Mannonate -> H2O + 2-keto-3-deoxygluconate  (cytosol)
   Genes: lacy:A4V08_19715 or lacy:A4V08_08710 or lacy:A4V08_34365 or cbol:CGC65_07060 or cbol:CGC65_29140 or palb:EJC50_16490

19. 2-Dehydro-3-deoxy-D-gluconate:NAD+ 5-oxidoreductase (rxn01124_c), EC 1.1.1.125, 1.1.1.127
   2-keto-3-deoxygluconate + NAD <-> 2,5-Diketo-3-deoxy-D-gluconate + NADH + H+  (cytosol)
   Genes: lacy:A4V08_18560 or lacy:A4V08_34395 or fpla:A4U99_07000 or amb:AMBAS45_11885 or sde:Sde_1283 or swa:A284_11480 or acel:acsn021_08340 or cbol:CGC65_26390

20. 5-Dehydro-4-deoxy-D-glucuronate ketol-isomerase (rxn03043_c), EC 5.3.1.17
   5-Dehydro-4-deoxy-D-glucuronate <-> 2,5-Diketo-3-deoxy-D-gluconate  (cytosol)
   Genes: cbol:CGC65_21210

21. beta-D-glucuronoside glucuronosohydrolase (rxn15210_c), EC 3.2.1.31
   Glucuronide + H2O <-> Alcohol + beta-D-Glucuronic acid  (cytosol)
   Genes: lacy:A4V08_11330 or lacy:A4V08_05670

22. D-glucuronate aldose-ketose-isomerase (rxn15213_c), EC 5.3.1.12
   beta-D-Glucuronic acid <-> D-Fructuronate  (cytosol)
   Genes: lacy:A4V08_04900 or cbol:CGC65_19415

23. D-Mannonate:NAD+ 5-oxidoreductase (rxn01775_c), EC 1.1.1.57
   D-Mannonate + NAD <-> NADH + H+ + D-Fructuronate  (cytosol)
   Genes: blau:DQQ01_04340 or lacy:A4V08_04155

24. ATP:D-ribulose 5-phosphotransferase (rxn15219_c), EC 2.7.1.16
   alpha-D-Ribulose + ATP <-> ADP + H+ + D-Ribulose5-phosphate  (cytosol)
   Genes: lpl:lp_3556 or cbol:CGC65_03755

25. CTP:D-ribitol-5-phosphate cytidylyltransferase (rxn02089_c), EC 2.7.7.40
   Ribitol 5-phosphate + CTP <-> CDP-ribitol + PPi  (cytosol)
   Genes: vrm:44547418_00079

26. D-Altronate Hydro-Lyase (2-Dehydro-3-Deoxy-D-Gluconate-Forming) (rxn01122_c), EC 4.2.1.7
   D-Altronate -> H2O + 2-keto-3-deoxygluconate  (cytosol)
   Genes: lacy:A4V08_04890 or cbol:CGC65_04700 or cbol:CGC65_19425

27. GALU (rxn38117_c), EC 2.7.7.9
   UTP + Glucose-1-phosphate <-> PPi + UDP-glucose  (cytosol)
   Genes: dao:Desac_2149

28. D-xylose:NADP+ 1-oxidoreductase (rxn15188_c), EC 1.1.1.179
   beta-D-Xylose + NADP <-> D-Xylonolactone + NADPH + H+  (cytosol)
   Genes: ppy:PPE_00921

29. ATP:3-dehydro-L-gulonate 6-phosphotransferase (rxn04930_c), EC 2.7.1.53
   ATP + 3-Dehydro-L-gulonate <-> 3-keto-L-gulonate-6-phosphate + ADP + H+  (cytosol)
   Genes: cbol:CGC65_03730

Genes: lacy:A4V08_18560, lacy:A4V08_34395, fpla:A4U99_07000, amb:AMBAS45_11885, sde:Sde_1283, swa:A284_11480, acel:acsn021_08340, cbol:CGC65_26390, cbol:CGC65_02880, lacy:A4V08_05650, cbol:CGC65_28000, lacy:A4V08_30875, lacy:A4V08_30080, spoa:EQM13_09645, cbol:CGC65_03750, cbol:CGC65_03745, ssil:SOLI23_06880, cbol:CGC65_23530, aalg:AREALGSMS7_00440, lacy:A4V08_21370, lacy:A4V08_23555, amt:Amet_0590, cbol:CGC65_00475, sgp:SpiGrapes_1462, bvo:Pan97_27970, cbol:CGC65_23575, lacy:A4V08_33470, lacy:A4V08_32800, lacy:A4V08_30180, bcel:BcellWH2_02286, lacy:A4V08_30070, lacy:A4V08_04900, cbol:CGC65_19415, lacy:A4V08_19720, lacy:A4V08_05145, lacy:A4V08_19715, lacy:A4V08_08710, lacy:A4V08_34365, cbol:CGC65_07060, cbol:CGC65_29140, palb:EJC50_16490, lacy:A4V08_11330, lacy:A4V08_05670, lpl:lp_3556, cbol:CGC65_03755, lacy:A4V08_08870, bact:AB656_00400, cbol:CGC65_23540, vrm:44547418_00079, lacy:A4V08_04890, cbol:CGC65_04700, cbol:CGC65_19425, dao:Desac_2149, lacy:A4V08_06000, lacy:A4V08_18695, cmiu:B1H56_02645, ppy:PPE_00921, lacy:A4V08_05635, cbol:CGC65_21210, blau:DQQ01_04340, lacy:A4V08_04155, cbol:CGC65_03730